One subsystem of Lactobacillus plantarum strain L31-1 (Tjmoutinho/Lactobacillus), a genome-scale metabolic model of Lactiplantibacillus plantarum: 3 reactions and 4 genes.
The model file names no subsystems; reactions are grouped by the subsystem or pathway that their identifiers have in BiGG, VMH, KEGG or MetaCyc, so a group may be only a fragment of its pathway.

1. 2-phenylacetamide amidohydrolase, EC 3.5.1.4
   H2O + H+ + 2-Phenylacetamide <-> NH3 + PACT  (cytosol)
   Genes: 1590_._150_._peg_._1670

2. acetaldehyde:NAD+ oxidoreductase (CoA-acetylating), EC 1.2.1.10
   NAD + CoA + Acetaldehyde <-> NADH + Acetyl-CoA + H+  (cytosol)
   Genes: 1590_._150_._peg_._1227 or 1590_._150_._peg_._1593

3. L-Phenylalanine:2-oxoglutarate aminotransferase, EC 2.6.1.1, 2.6.1.5, 2.6.1.57
   2-Oxoglutarate + L-Phenylalanine <-> L-Glutamate + Phenylpyruvate  (cytosol)
   Genes: 1590_._150_._peg_._2610

Genes: 1590_._150_._peg_._1670, 1590_._150_._peg_._1227, 1590_._150_._peg_._1593, 1590_._150_._peg_._2610

Subsystem: Phenylalanine metabolism